Reactions with no subsystem in Prevotella bivia (metagenomic species pangenome msp_1404) (part 2 of 2)
Subsystem of Gut microbiome atlas model msp_1404, a genome-scale metabolic model of Prevotella bivia (metagenomic species pangenome msp_1404). It holds 386 reactions.

reaction | equation | compartment | EC | gene rule | PMID
rxn05995: Acyl-[acyl-carrier protein]:NADP+ oxidoreductase (A-specific) | NADPH + H+ + trans-2,3-Dehydroacyl-[acyl-carrier protein] => NADP + Acyl-[acyl-carrier protein] | cytosol | 1.3.1.10, 1.3.1.39 | - | -
rxn06108: NADH:ubiquinone oxidoreductase | NADH + H+ + Q => NAD + QH2 | cytosol | 1.6.5.3 | - | -
rxn06182: Protein-tyrosine-phosphate phosphohydrolase | H2O + Protein tyrosine phosphate => Phosphate + H+ + Protein tyrosine | cytosol | 3.1.3.48 | - | -
rxn06285 | S-Adenosyl-L-methionine + DNA adenine => S-Adenosyl-homocysteine + H+ + DNA 6-methylaminopurine | cytosol | 2.1.1.72 | - | -
rxn06298: tRNA-uridine uracilmutase | tRNA uridine => tRNA pseudouridine | cytosol | 5.4.99.12 | - | -
rxn06328: alpha-L-fucoside fucohydrolase | H2O + alpha-L-Fucoside => Alcohol + L-Fucose | cytosol | 3.2.1.51 | - | -
rxn06347: (3R)-3-Hydroxyacyl-CoA hydro-lyase | (R)-3-Hydroxyacyl-CoA <=> H2O + cis-2,3-Dehydroacyl-CoA | cytosol | 4.2.1.17 | - | -
rxn06381: ADP-D-ribosyl-[dinitrogen reductase] ADPribosylhydrolase | H2O + ADP-D-ribosyl-[dinitrogen reductase] <=> ADP-D-ribose + [Dinitrogen reductase] | cytosol | 3.2.2.24 | - | -
rxn06394 | H2O + GM3 => Neu5Ac + LacCer | cytosol | 3.2.1.18 | - | -
rxn06485: tRNA-guanine:queuine tRNA-ribosyltransferase | Base Q + tRNA guanine => H+ + Guanine + tRNA queuine | cytosol | 2.4.2.29 | - | -
rxn06525: NADH:protein-disulfide oxidoreductase | NAD + Protein dithiol => NADH + H+ + Protein disulfide | cytosol | 1.8.1.8 | - | -
rxn06526: NADPH:protein-disulfide oxidoreductase | NADP + Protein dithiol <=> NADPH + H+ + Protein disulfide | cytosol | 1.8.1.8 | - | -
rxn06584: S-(2-Hydroxyacyl)glutathione hydrolase | H2O + S-(2-Hydroxyacyl)glutathione => GSH + 2-Hydroxy carboxylate | cytosol | 3.1.2.6 | - | -
rxn06701: Digalactosyl-diacylglycerol galactohydrolase | H2O + DGDG => Galactose + MGDG | cytosol | 3.2.1.22 | - | -
rxn06760 | H2O + GD1a => Neu5Ac + GM1 | cytosol | 3.2.1.18 | - | -
rxn06751: D-Galactosyl-N-acetyl-D-galactosaminyl-(N-acetylneuraminyl)-D- | H2O + GM1 => Galactose + GM2 | cytosol | 3.2.1.23 | - | -
rxn06752 | H2O + GM2 => Neu5Ac + GA2 | cytosol | 3.2.1.18 | - | -
rxn06823: Cyanoglycoside glucohydrolase | H2O + Cyanoglycoside => D-Glucose + Cyanohydrin | cytosol | 3.2.1.21 | - | -
rxn06869: UDP-glucose:1,2-diacyl-3-O-(alpha-D-glucopyranosyl)-sn-glycerol | UDP-glucose + 1,2-Diacyl-3-O-(alpha-D-glucopyranosyl)-sn-glycerol <=> UDP + Glcalpha1->2Glcalpha1->3acyl2Gro | cytosol | 2.4.1.208 | - | -
rxn06889 | cis-3-Chloro-2-propene-1-ol => 2 H+ + cis-3-Chloroallyl aldehyde | cytosol | 1.1.1.1 | - | -
rxn06947: Formyl-L-methionyl peptide amidohydrolase | H2O + Formyl-L-methionyl peptide <=> Formate + H+ + Methionyl peptide | cytosol | 3.5.1.88 | - | -
rxn06958: rubredoxin:superoxide oxidoreductase | 2 H+ + O2- + Reduced rubredoxin <=> H2O2 + Oxidized rubredoxin | cytosol | 1.15.1.2 | - | -
rxn07056 | H2O + Amide => NH3 + Carboxylic acid | cytosol | 3.5.1.1, 3.5.1.2, 3.5.1.3, 3.5.1.4, 3.5.1.5, 3.5.1.6, 3.5.1.12, 3.5.1.19, 3.5.1.20, 3.5.1.29, 3.5.1.30, 3.5.1.35, 3.5.1.38, 3.5.1.42, 3.5.1.43, 3.5.1.44 | - | -
rxn07059 | NH3 + Amide => H2O + H+ + Amidines | cytosol | 3.5.3.5, 3.5.3.6, 3.5.3.9, 3.5.3.12, 3.5.3.13 | - | -
rxn07452: FAD AMP-lyase (cyclic-FMN-forming) | AMP + Riboflavin cyclic-4',5'-phosphate => FAD | cytosol | 4.6.1.15 | - | -
rxn07987: 3-oxoacyl-[acyl-carrier-protein] reductase (n-C12:1) | NADPH + H+ + 3-oxo-cis-dodec-5-enoyl-[acyl-carrier protein] => NADP + (R)-3-hydroxy-cis-dodec-5-enoyl-[acyl-carrier protein] | cytosol | 1.1.1.100 | - | -
rxn07989: 3-oxoacyl-[acyl-carrier-protein] reductase (n-C14:1) | NADPH + H+ + 3-oxo-cis-myristol-7-eoyl-[acyl-carrier protein] => NADP + (R)-3-hydroxy-cis-myristol-7-eoyl-[acyl-carrier protein] | cytosol | 1.1.1.100 | - | -
rxn07991: 3-oxoacyl-[acyl-carrier-protein] reductase (n-C16:1) | NADPH + H+ + 3-oxo-cis-palm-9-eoyl-[acyl-carrier protein] => NADP + (R)-3-hydroxy-cis-palm-9-eoyl-[acyl-carrier protein] | cytosol | 1.1.1.100 | - | -
rxn07992: 3-oxoacyl-[acyl-carrier-protein] reductase (n-C18:0) | NADPH + H+ + 3-Oxooctadecanoyl-[acyl-carrier protein] => NADP + R-3-Hydroxyoctadecanoyl-acyl-carrierprotein- | cytosol | 1.1.1.100 | - | -
rxn07993: 3-oxoacyl-[acyl-carrier-protein] reductase (n-C18:1) | NADPH + H+ + 3-oxo-cis-vacc-11-enoyl-[acyl-carrier protein] => NADP + (R)-3-hydroxy-cis-vacc-11-enoyl-[acyl-carrier protein] | cytosol | 1.1.1.100 | - | -
rxn07994: 3-oxoacyl-[acyl-carrier-protein] reductase (n-C4:0) | NADPH + H+ + Acetoacetyl-ACP => NADP + (R)-3-Hydroxyacyl-[acyl-carrier protein] | cytosol | 1.1.1.100 | - | -
rxn08025: Arbutin 6-phosphate glucohydrolase | H2O + Arbutin-6P => D-glucose-6-phosphate + Quinol | cytosol | 3.2.1.86 | - | -
rxn08083: 1-tetradecanoyl-sn-glycerol 3-phosphate O-acyltransferase (n-C12:0) | Dodecanoyl-ACP + 1-dodecanoyl-sn-glycerol 3-phosphate => ACP + 1,2-didodecanoyl-sn-glycerol 3-phosphate | cytosol | 2.3.1.51 | - | -
rxn08085: 1-tetradec-7-enoyl-sn-glycerol 3-phosphate O-acyltransferase (n-C14:1) | Tetradecenoyl-ACP + 1-tetradec-7-enoyl-sn-glycerol 3-phosphate <=> ACP + 1,2-ditetradec-7-enoyl-sn-glycerol 3-phosphate | cytosol | 2.3.1.51 | - | -
rxn08089: 1-octadec-7-enoyl-sn-glycerol 3-phosphate O-acyltransferase (n-C18:1) | Octadecenoyl-ACP + 1-octadec-11-enoyl-sn-glycerol 3-phosphate <=> ACP + 1,2-dioctadec-11-enoyl-sn-glycerol 3-phosphate | cytosol | 2.3.1.51 | - | -
rxn08084: 1-tetradecanoyl-sn-glycerol 3-phosphate O-acyltransferase (n-C14:0) | Myristoyl-ACP + 1-tetradecanoyl-sn-glycerol 3-phosphate => ACP + 1,2-ditetradecanoyl-sn-glycerol 3-phosphate | cytosol | 2.3.1.51 | - | -
rxn08086: 1-hexadecanoyl-sn-glycerol 3-phosphate O-acyltransferase (n-C16:0) | Palmitoyl-ACP + 1-hexadecanoyl-sn-glycerol 3-phosphate => ACP + 1,2-dihexadecanoyl-sn-glycerol 3-phosphate | cytosol | 2.3.1.51 | - | -
rxn08180: Biotin synthase | S-Adenosyl-L-methionine + S + Dethiobiotin => L-Methionine + H+ + BIOT + 5'-Deoxyadenosine | cytosol | 2.8.1.6 | - | -
rxn08294: diacylglycerol kinase (n-C12:0) | ATP + 1,2-Diacyl-sn-glycerol didodecanoyl => ADP + 1,2-didodecanoyl-sn-glycerol 3-phosphate | cytosol | 2.7.1.107 | - | -
rxn08295: diacylglycerol kinase (n-C14:0) | ATP + 1,2-Diacyl-sn-glycerol ditetradecanoyl => ADP + 1,2-ditetradecanoyl-sn-glycerol 3-phosphate | cytosol | 2.7.1.107 | - | -
rxn08296: diacylglycerol kinase (n-C14:1) | ATP + 1,2-Diacyl-sn-glycerol ditetradec-7-enoyl => ADP + 1,2-ditetradec-7-enoyl-sn-glycerol 3-phosphate | cytosol | 2.7.1.107 | - | -
rxn08297: diacylglycerol kinase (n-C16:0) | ATP + 1,2-Diacyl-sn-glycerol dihexadecanoyl => ADP + 1,2-dihexadecanoyl-sn-glycerol 3-phosphate | cytosol | 2.7.1.107 | - | -
rxn08298: diacylglycerol kinase (n-C16:1) | ATP + 1,2-Diacyl-sn-glycerol dihexadec-9-enoyl => ADP + 1,2-dihexadec-9-enoyl-sn-glycerol 3-phosphate | cytosol | 2.7.1.107 | - | -
rxn08299: diacylglycerol kinase (n-C18:0) | ATP + 1,2-Diacyl-sn-glycerol dioctadecanoyl => ADP + 1,2-dioctadecanoyl-sn-glycerol 3-phosphate | cytosol | 2.7.1.107 | - | -
rxn08300: diacylglycerol kinase (n-C18:1) | ATP + 1,2-Diacyl-sn-glycerol dioctadec-11-enoyl => ADP + 1,2-dioctadec-11-enoyl-sn-glycerol 3-phosphate | cytosol | 2.7.1.107 | - | -
rxn08386: enoyl-[acyl-carrier-protein] reductase (NADH) (n-C12:1) | NADH + H+ + trans-3-cis-5-dodecenoyl-[acyl-carrier protein] => NAD + cis-dodec-5-enoyl-[acyl-carrier protein] | cytosol | 1.3.1.9 | - | -
rxn08387: enoyl-[acyl-carrier-protein] reductase (NADPH) (n-C12:1) | NADPH + H+ + trans-3-cis-5-dodecenoyl-[acyl-carrier protein] => NADP + cis-dodec-5-enoyl-[acyl-carrier protein] | cytosol | 1.3.1.10 | - | -
rxn08390: enoyl-[acyl-carrier-protein] reductase (NADH) (n-C14:1) | NADH + H+ + trans-3-cis-7-myristoleoyl-[acyl-carrier protein] => NAD + Tetradecenoyl-ACP | cytosol | 1.3.1.9 | - | -
rxn08391: enoyl-[acyl-carrier-protein] reductase (NADPH) (n-C14:1) | NADPH + H+ + trans-3-cis-7-myristoleoyl-[acyl-carrier protein] => NADP + Tetradecenoyl-ACP | cytosol | 1.3.1.10 | - | -
rxn08394: enoyl-[acyl-carrier-protein] reductase (NADH) (n-C16:1) | NADH + H+ + trans-3-cis-9-palmitoleoyl-[acyl-carrier protein] => NAD + Hexadecenoyl-ACP | cytosol | 1.3.1.9 | - | -
rxn08087: 1-hexadec-7-enoyl-sn-glycerol 3-phosphate O-acyltransferase (n-C16:1) | Hexadecenoyl-ACP + 1-hexadec-9-enoyl-sn-glycerol 3-phosphate => ACP + 1,2-dihexadec-9-enoyl-sn-glycerol 3-phosphate | cytosol | 2.3.1.51 | - | -
rxn08395: enoyl-[acyl-carrier-protein] reductase (NADPH) (n-C16:1) | NADPH + H+ + trans-3-cis-9-palmitoleoyl-[acyl-carrier protein] => NADP + Hexadecenoyl-ACP | cytosol | 1.3.1.10 | - | -
rxn08396: enoyl-[acyl-carrier-protein] reductase (NADH) (n-C18:0) | NADH + H+ + trans-octadec-2-enoyl-[acyl-carrier protein] => NAD + Octadecanoyl-ACP | cytosol | 1.3.1.9 | - | -
rxn08088: 1-octadecanoyl-sn-glycerol 3-phosphate O-acyltransferase (n-C18:0) | Octadecanoyl-ACP + 1-octadecanoyl-sn-glycerol 3-phosphate => ACP + 1,2-dioctadecanoyl-sn-glycerol 3-phosphate | cytosol | 2.3.1.51 | - | -
rxn08397: enoyl-[acyl-carrier-protein] reductase (NADPH) (n-C18:0) | NADPH + H+ + trans-octadec-2-enoyl-[acyl-carrier protein] => NADP + Octadecanoyl-ACP | cytosol | 1.3.1.10 | - | -
rxn08398: enoyl-[acyl-carrier-protein] reductase (NADH) (n-C18:1) | NADH + H+ + trans-3-cis-11-vacceoyl-[acyl-carrier protein] => NAD + Octadecenoyl-ACP | cytosol | 1.3.1.9 | - | -
rxn08399: enoyl-[acyl-carrier-protein] reductase (NADPH) (n-C18:1) | NADPH + H+ + trans-3-cis-11-vacceoyl-[acyl-carrier protein] => NADP + Octadecenoyl-ACP | cytosol | 1.3.1.10 | - | -
rxn08413: 3-hydroxyacyl-CoA dehydratase (3-hydroxyoctadecanoyl-CoA) | H2O + (2E)-Octadecenoyl-CoA => (S)-3-Hydroxyoctadecanoyl-CoA | cytosol | 4.2.1.17 | - | -
rxn08448: fatty-acid-CoA ligase (decanoate transport via vectoral Co-A coupling) | ATP + CoA + H+ + Decanoate => PPi + AMP + Decanoyl-CoA | cytosol | 6.2.1.3 | - | -
rxn08456: fatty-acid-CoA ligase (hexanoate transport via vectoral Co-A coupling) | ATP + CoA + H+ + Hexanoate => PPi + AMP + Hexanoyl-CoA | cytosol | 6.2.1.3 | - | -
rxn08457: fatty-acid-CoA ligase (octanoate transport via vectoral Co-A coupling) | ATP + CoA + H+ + octanoate => PPi + AMP + Octanoyl-CoA | cytosol | 6.2.1.3 | - | -
rxn08668: Glycerophosphodiester phosphodiesterase (Glycerophosphoserine) | H2O + Glycerophosphoserine => L-Serine + Glycerol-3-phosphate | cytosol | 3.1.4.46 | - | -
rxn08796: Lysophospholipase L1 (2-acylglycerophosphotidate, n-C12:0) (periplasm) | H2O + 1-dodecanoyl-sn-glycerol 3-phosphate => H+ + Glycerol-3-phosphate + ddca | cytosol | 3.1.1.5 | - | -
rxn08449: fatty-acid-CoA ligase (dodecanoate transport via vectoral Co-A coupling) | ATP + CoA + H+ + ddca => PPi + AMP + Lauroyl-CoA | cytosol | 6.2.1.3 | - | -
rxn08797: Lysophospholipase L1 (2-acylglycerophosphotidate, n-C14:0) (periplasm) | H2O + 1-tetradecanoyl-sn-glycerol 3-phosphate => H+ + Glycerol-3-phosphate + Myristic acid | cytosol | 3.1.1.5 | - | -
rxn08798: Lysophospholipase L1 (2-acylglycerophosphotidate, n-C14:1) (periplasm) | H2O + 1-tetradec-7-enoyl-sn-glycerol 3-phosphate => H+ + Glycerol-3-phosphate + tetradecenoate | cytosol | 3.1.1.5 | - | -
rxn08451: fatty-acid-CoA ligase (tetradecenoate transport via vectoral Co-A coupling) | ATP + CoA + H+ + tetradecenoate => PPi + AMP + Tetradecenoyl-CoA | cytosol | 6.2.1.3 | - | -
rxn08799: Lysophospholipase L1 (2-acylglycerophosphotidate, n-C16:0) (periplasm) | H2O + 1-hexadecanoyl-sn-glycerol 3-phosphate => H+ + Glycerol-3-phosphate + Palmitate | cytosol | 3.1.1.5 | - | -
rxn08800: Lysophospholipase L1 (2-acylglycerophosphotidate, n-C16:1) (periplasm) | H2O + 1-hexadec-9-enoyl-sn-glycerol 3-phosphate => H+ + Glycerol-3-phosphate + hexadecenoate | cytosol | 3.1.1.5 | - | -
rxn08453: fatty-acid-CoA ligase (hexadecenoate transport via vectoral Co-A coupling) | ATP + CoA + H+ + hexadecenoate => PPi + AMP + Hexadecenoyl-CoA | cytosol | 6.2.1.3 | - | -
rxn08801: Lysophospholipase L1 (2-acylglycerophosphotidate, n-C18:0) (periplasm) | H2O + 1-octadecanoyl-sn-glycerol 3-phosphate => H+ + Glycerol-3-phosphate + ocdca | cytosol | 3.1.1.5 | - | -
rxn08454: fatty-acid-CoA ligase (octadecanoate transport via vectoral Co-A coupling) | ATP + CoA + H+ + ocdca => PPi + AMP + strcoa | cytosol | 6.2.1.3 | - | -
rxn10213: stearoyl-1-acylglycerol-3-phosphate O-acyltransferase | strcoa + 1-octadecanoyl-sn-glycerol 3-phosphate => CoA + 1,2-dioctadecanoyl-sn-glycerol 3-phosphate | cytosol | 2.3.1.51 | - | -
rxn08802: Lysophospholipase L1 (2-acylglycerophosphotidate, n-C18:1) (periplasm) | H2O + 1-octadec-11-enoyl-sn-glycerol 3-phosphate => H+ + Glycerol-3-phosphate + octadecenoate | cytosol | 3.1.1.5 | - | -
rxn08455: fatty-acid-CoA ligase (octadecenoate transport via vectoral Co-A coupling) | ATP + CoA + H+ + octadecenoate => PPi + AMP + Octadecenoyl-CoA | cytosol | 6.2.1.3 | - | -
rxn08803: Lysophospholipase L1 (2-acylglycerophosphoethanolamine, n-C12:0) (periplasm) | H2O + 1-Acyl-sn-glycero-3-phosphoethanolamine dodecanoyl => H+ + Glycerophosphoethanolamine + ddca | cytosol | 3.1.1.5 | - | -
rxn08804: Lysophospholipase L1 (2-acylglycerophosphoethanolamine, n-C14:0) (periplasm) | H2O + 1-Acyl-sn-glycero-3-phosphoethanolamine tetradecanoyl => H+ + Glycerophosphoethanolamine + Myristic acid | cytosol | 3.1.1.5 | - | -
rxn08805: Lysophospholipase L1 (2-acylglycerophosphoethanolamine, n-C14:1) (periplasm) | H2O + 1-Acyl-sn-glycero-3-phosphoethanolamine tetradec-7-enoyl => H+ + Glycerophosphoethanolamine + tetradecenoate | cytosol | 3.1.1.5 | - | -
rxn08806: Lysophospholipase L1 (2-acylglycerophosphoethanolamine, n-C16:0) (periplasm) | H2O + 1-Acyl-sn-glycero-3-phosphoethanolamine hexadecanoyl => H+ + Palmitate + Glycerophosphoethanolamine | cytosol | 3.1.1.5 | - | -
rxn08807: Lysophospholipase L1 (2-acylglycerophosphoethanolamine, n-C16:1) (periplasm) | H2O + 1-Acyl-sn-glycero-3-phosphoethanolamine hexadec-9-enoyl => H+ + Glycerophosphoethanolamine + hexadecenoate | cytosol | 3.1.1.5 | - | -
rxn08808: Lysophospholipase L1 (2-acylglycerophosphoethanolamine, n-C18:0) (periplasm) | H2O + H+ + L-2-Lysophosphatidylethanolamine => Glycerophosphoethanolamine + ocdca | cytosol | 3.1.1.5 | - | -
rxn08809: Lysophospholipase L1 (2-acylglycerophosphoethanolamine, n-C18:1) (periplasm) | H2O + L-2-Lysophosphatidylethanolamine => H+ + Glycerophosphoethanolamine + octadecenoate | cytosol | 3.1.1.5 | - | -
rxn08810: Lysophospholipase L1 (2-acylglycerophosphoglycerol, n-C12:0) (periplasm) | H2O + 1-Acyl-sn-glycero-3-phosphoglycerol dodecanoyl => H+ + ddca + Glycerophosphoglycerol | cytosol | 3.1.1.5 | - | -
rxn08669: Glycerophosphodiester phosphodiesterase (Glycerophosphoglycerol) | H2O + Glycerophosphoglycerol => Glycerol-3-phosphate + Glycerol | cytosol | 3.1.4.46 | - | -
rxn08811: Lysophospholipase L1 (2-acylglycerophosphoglycerol, n-C14:0) (periplasm) | H2O + 1-Acyl-sn-glycero-3-phosphoglycerol tetradecanoyl => H+ + Glycerophosphoglycerol + Myristic acid | cytosol | 3.1.1.5 | - | -
rxn08812: Lysophospholipase L1 (2-acylglycerophosphoglycerol, n-C14:1) (periplasm) | H2O + 1-Acyl-sn-glycero-3-phosphoglycerol tetradec-7-enoyl => H+ + Glycerophosphoglycerol + tetradecenoate | cytosol | 3.1.1.5 | - | -
rxn08813: Lysophospholipase L1 (2-acylglycerophosphoglycerol, n-C16:0) (periplasm) | H2O + 1-Acyl-sn-glycero-3-phosphoglycerol hexadecanoyl => H+ + Palmitate + Glycerophosphoglycerol | cytosol | 3.1.1.5 | - | -
rxn08814: Lysophospholipase L1 (2-acylglycerophosphoglycerol, n-C16:1) (periplasm) | H2O + 1-Acyl-sn-glycero-3-phosphoglycerol hexadec-9-enoyl => H+ + Glycerophosphoglycerol + hexadecenoate | cytosol | 3.1.1.5 | - | -
rxn08815: Lysophospholipase L1 (2-acylglycerophosphoglycerol, n-C18:0) (periplasm) | H2O + 1-Acyl-sn-glycero-3-phosphoglycerol octadecanoyl => H+ + ocdca + Glycerophosphoglycerol | cytosol | 3.1.1.5 | - | -
rxn08816: Lysophospholipase L1 (2-acylglycerophosphoglycerol, n-C18:1) (periplasm) | H2O + 1-Acyl-sn-glycero-3-phosphoglycerol octadec-11-enoyl => H+ + Glycerophosphoglycerol + octadecenoate | cytosol | 3.1.1.5 | - | -
rxn08817: Lysophospholipase L2 (2-acylglycerophosphotidate, n-C12:0) | H2O + 2-dodecanoyl-sn-glycerol 3-phosphate => H+ + Glycerol-3-phosphate + ddca | cytosol | 3.1.1.5 | - | -
rxn08818: Lysophospholipase L2 (2-acylglycerophosphotidate, n-C14:0) | H2O + 2-tetradecanoyl-sn-glycerol 3-phosphate => H+ + Glycerol-3-phosphate + Myristic acid | cytosol | 3.1.1.5 | - | -
rxn08819: Lysophospholipase L2 (2-acylglycerophosphotidate, n-C14:1) | H2O + 2-tetradec-7-enoyl-sn-glycerol 3-phosphate => H+ + Glycerol-3-phosphate + tetradecenoate | cytosol | 3.1.1.5 | - | -
rxn08820: Lysophospholipase L2 (2-acylglycerophosphotidate, n-C16:0) | H2O + 2-hexadecanoyl-sn-glycerol 3-phosphate => H+ + Glycerol-3-phosphate + Palmitate | cytosol | 3.1.1.5 | - | -
rxn08821: Lysophospholipase L2 (2-acylglycerophosphotidate, n-C16:1) | H2O + 2-hexadec-9-enoyl-sn-glycerol 3-phosphate => H+ + Glycerol-3-phosphate + hexadecenoate | cytosol | 3.1.1.5 | - | -
rxn08822: Lysophospholipase L2 (2-acylglycerophosphotidate, n-C18:0) | H2O + 2-octadecanoyl-sn-glycerol 3-phosphate => H+ + Glycerol-3-phosphate + ocdca | cytosol | 3.1.1.5 | - | -
rxn08823: Lysophospholipase L2 (2-acylglycerophosphotidate, n-C18:1) | H2O + 2-octadec-11-enoyl-sn-glycerol 3-phosphate => H+ + Glycerol-3-phosphate + octadecenoate | cytosol | 3.1.1.5 | - | -
rxn08838: Lysophospholipase L2 (2-acylglycerophosphoethanolamine, n-C12:0) | H2O + 2-Acyl-sn-glycero-3-phosphoethanolamine dodecanoyl => H+ + Glycerophosphoethanolamine + ddca | cytosol | 3.1.1.5 | - | -
rxn08839: Lysophospholipase L2 (2-acylglycerophosphoethanolamine, n-C14:0) | H2O + 2-Acyl-sn-glycero-3-phosphoethanolamine tetradecanoyl => H+ + Glycerophosphoethanolamine + Myristic acid | cytosol | 3.1.1.5 | - | -
rxn08840: Lysophospholipase L2 (2-acylglycerophosphoethanolamine, n-C14:1) | H2O + 2-Acyl-sn-glycero-3-phosphoethanolamine tetradec-7-enoyl => H+ + Glycerophosphoethanolamine + tetradecenoate | cytosol | 3.1.1.5 | - | -
rxn08841: Lysophospholipase L2 (2-acylglycerophosphoethanolamine, n-C16:0) | H2O + 2-Acyl-sn-glycero-3-phosphoethanolamine (n-C16:0) => H+ + Palmitate + Glycerophosphoethanolamine | cytosol | 3.1.1.5 | - | -
rxn08842: Lysophospholipase L2 (2-acylglycerophosphoethanolamine, n-C16:1) | H2O + 2-Acyl-sn-glycero-3-phosphoethanolamine hexadec-9-enoyl => H+ + Glycerophosphoethanolamine + hexadecenoate | cytosol | 3.1.1.5 | - | -
rxn08843: Lysophospholipase L2 (2-acylglycerophosphoethanolamine, n-C18:0) | H2O + 2-Acyl-sn-glycero-3-phosphoethanolamine (n-C18:0) => H+ + Glycerophosphoethanolamine + ocdca | cytosol | 3.1.1.5 | - | -
rxn08844: Lysophospholipase L2 (2-acylglycerophosphoethanolamine, n-C18:1) | H2O + 2-Acyl-sn-glycero-3-phosphoethanolamine octadec-11-enoyl => H+ + Glycerophosphoethanolamine + octadecenoate | cytosol | 3.1.1.5 | - | -
rxn08845: Lysophospholipase L2 (2-acylglycerophosphoglycerol, n-C12:0) | H2O + 2-Acyl-sn-glycero-3-phosphoglycerol dodecanoyl => H+ + ddca + Glycerophosphoglycerol | cytosol | 3.1.1.5 | - | -
rxn08846: Lysophospholipase L2 (2-acylglycerophosphoglycerol, n-C14:0) | H2O + 2-Acyl-sn-glycero-3-phosphoglycerol tetradecanoyl => H+ + Glycerophosphoglycerol + Myristic acid | cytosol | 3.1.1.5 | - | -
rxn08847: Lysophospholipase L2 (2-acylglycerophosphoglycerol, n-C14:1) | H2O + 2-Acyl-sn-glycero-3-phosphoglycerol tetradec-7-enoyl => H+ + Glycerophosphoglycerol + tetradecenoate | cytosol | 3.1.1.5 | - | -
rxn08848: Lysophospholipase L2 (2-acylglycerophosphoglycerol, n-C16:0) | H2O + 2-Acyl-sn-glycero-3-phosphoglycerol hexadecanoyl => H+ + Palmitate + Glycerophosphoglycerol | cytosol | 3.1.1.5 | - | -
rxn08849: Lysophospholipase L2 (2-acylglycerophosphoglycerol, n-C16:1) | H2O + 2-Acyl-sn-glycero-3-phosphoglycerol hexadec-9-enoyl => H+ + Glycerophosphoglycerol + hexadecenoate | cytosol | 3.1.1.5 | - | -
rxn08850: Lysophospholipase L2 (2-acylglycerophosphoglycerol, n-C18:0) | H2O + 2-Acyl-sn-glycero-3-phosphoglycerol octadecanoyl => H+ + ocdca + Glycerophosphoglycerol | cytosol | 3.1.1.5 | - | -
rxn08851: Lysophospholipase L2 (2-acylglycerophosphoglycerol, n-C18:1) | H2O + 2-Acyl-sn-glycero-3-phosphoglycerol octadec-11-enoyl => H+ + Glycerophosphoglycerol + octadecenoate | cytosol | 3.1.1.5 | - | -
rxn08857: Lysyl-tRNA synthetase | ATP + L-Lysine + H+ + tRNA(Lys) => PPi + AMP + L-Lysine-tRNA (Lys) | cytosol | 6.1.1.6 | - | -
rxn08926: murein L,D-carboxypeptidase (murein5px4p) (periplasm) | H2O + two disacharide linked murein units, pentapeptide crosslinked tetrapeptide (A2pm->D-ala) (middle of chain) <=> Ala-Ala + two disacharide linked murein units, tripeptide crosslinked tetrapeptide (A2pm->D-ala) (middle of chain) | cytosol | 3.4.17.13 | - | -
rxn08928: murein L,D-carboxypeptidase (murein5p5p) (periplasm) | H2O + two linked disacharide pentapeptide murein units (uncrosslinked, middle of chain) <=> Ala-Ala + two linked disacharide pentapeptide and tripeptide murein units (uncrosslinked, middle of chain) | cytosol | 3.4.17.13 | - | -
rxn09010: 5'-nucleotidase (dIMP) | H2O + dIMP => Phosphate + H+ + Deoxyinosine | cytosol | 3.1.3.5 | - | -
rxn09016: Nucleoside triphosphate tripolyhydrolase | H2O + GTP => H+ + Guanosine + Triphosphate | cytosol | 3.1.5.1 | - | -
rxn09176: polyphosphate kinase | ATP + Phosphate + H+ <=> ADP + PPi | cytosol | 2.7.4.1 | - | -
rxn09179: protoporphyrinogen oxidase (aerobic) | 1.5 O2 + ProtoporphyrinogenIX => 3 H2O + Protoporphyrin | cytosol | 1.3.3.4 | - | -
rxn12218: ferrochelatase | Fe2+ + Protoporphyrin <=> Heme + 2 H+ | cytosol | - | - | -
rxn09180: protoporphyrinogen oxidase (anaerobic) | 3 Fumarate + ProtoporphyrinogenIX => 3 Succinate + Protoporphyrin | cytosol | 1.3.3.4 | - | -
rxn09340: UDP-N-acetyl-D-galactosamine pyrophosphohydrolase (periplasm) | H2O + UDP-N-acetyl-D-galactosamine => UMP + N-Acetyl-D-galactosamine 1-phosphate | cytosol | 3.6.1.45 | - | -
rxn08035: N-acetyl-D-galactosamine 1-phosphatase (periplasm) | H2O + N-Acetyl-D-galactosamine 1-phosphate => Phosphate + H+ + N-Acetyl-D-chondrosamine | cytosol | 3.1.3.10 | - | -
rxn09341: UDP-N-acetyl-D-glucosamine pyrophosphohydrolase (periplasm) | H2O + UDP-N-acetylglucosamine => UMP + N-Acetyl-D-glucosamine1-phosphate | cytosol | 3.6.1.45 | - | -
rxn08038: N-acetyl-D-glucosamine 1-phosphatase (periplasm) | H2O + N-Acetyl-D-glucosamine1-phosphate => Phosphate + H+ + N-Acetyl-D-glucosamine | cytosol | 3.1.3.10 | - | -
rxn13990: ATP:N-acetyl-D-glucosamine 1-phosphotransferase | ATP + N-Acetyl-D-glucosamine <=> ADP + N-Acetyl-D-glucosamine1-phosphate | cytosol | 2.7.1.162 | - | -
rxn09348: UDPgalactose pyrophosphohydrolase | H2O + UDP-galactose => UMP + D-Galactose 1-phosphate | cytosol | 3.6.1.45 | - | -
rxn08571: D-galactose 1-phosphatase | H2O + D-Galactose 1-phosphate => Phosphate + H+ + Galactose | cytosol | 3.1.3.10 | - | -
rxn09355: UDP-D-glucuronate pyrophosphohydrolase (periplasm) | H2O + UDPglucuronate => UMP + D-Glucuronate 1-phosphate | cytosol | 3.6.1.45 | - | -
rxn09395: L-sorbitol dehydrogenase (L-sorbose-producing) | NADH + H+ + L-Sorbose => NAD + D-Gulitol | cytosol | 1.1.1.14 | - | -
rxn09399: 1,4-alpha-glucan branching enzyme | Amylose <=> Glycogen | cytosol | 2.4.1.18 | - | -
rxn05740: cpd00155 phosphorylase | Phosphate + H+ + Glycogen <=> Glucose-1-phosphate + glycogen(n-1) | cytosol | 2.4.1.1 | - | -
rxn10363: glycogen phosphorylase | Phosphate + H+ + branching glycogen <=> Glucose-1-phosphate + glycogen(n-1)branch | cytosol | 2.4.1.1 | - | -
rxn09398: glycogen synthase (UDPGlc) | UDP-glucose + glycogen(n-1) <=> UDP + Glycogen | cytosol | 2.4.1.11 | - | -
rxn08605: 1,4-alpha-glucan branching enzyme (glycogen -> bglycogen) | Glycogen <=> branching glycogen | cytosol | 2.4.1.18 | - | -
rxn09445: fatty-acid--CoA ligase (n-C26:0), peroxisomal | ATP + CoA + H+ + hexacosanoate => PPi + AMP + Hexacosanoyl-CoA | cytosol | 6.2.1.3 | - | -
rxn09446: fatty-acid--CoA ligase (n-C24:0), peroxisomal | ATP + CoA + H+ + tetracosanoate => PPi + AMP + Lignoceroyl-CoA | cytosol | 6.2.1.3 | - | -
rxn09447: fatty-acid--CoA ligase (octadecynoate) | ATP + CoA + H+ + octadecynoate => PPi + AMP + Octadecynoyl-CoA | cytosol | 6.2.1.3 | - | -
rxn09473: 3-hydroxyacyl-CoA dehydratase (3-hydroxyhexacosyl-CoA), peroxisomal | H2O + trans-Hexacos-2-enoyl-CoA <=> (S)-3-Hydroxyhexacosyl-CoA | cytosol | 4.2.1.17 | - | -
rxn09523: NADH dehydrogenase, mitochondrial | NADH + H+ + Ubiquinone-6 => NAD + Ubiquinol-6 | cytosol | 1.6.99.3 | - | -
rxn09531: biotin synthase | S + Dethiobiotin => 2 H+ + BIOT | cytosol | 2.8.1.6 | - | -
rxn09633: 4-amino-5-hydroxymethyl-2-methylpyrimidine synthetase | AIR => Phosphate + Glycolaldehyde + Toxopyrimidine | cytosol | - | - | -
rxn09952: alpha-amylase | Starch <=> Dextrin | cytosol | 3.2.1.1 | - | -
rxn09988: alpha-N-arabinofuranosidase | 2 H2O + Arabinan <=> 3 L-Arabinose | cytosol | 3.2.1.55 | - | -
rxn09992: Salicin 6-phosphate glucohydrolase | H2O + Salicin-6P => D-glucose-6-phosphate + Saligenin | cytosol | 3.2.1.86 | - | -
rxn10019: fatty-acid--CoA ligase (Iso-C16:1) | ATP + CoA + Fatty acid (Iso-C16:1) => PPi + AMP + Iso-C16:1 CoA | cytosol | 6.2.1.3 | - | -
rxn10020: fatty-acid--CoA ligase (anteiso-C17:1) | ATP + CoA + Fatty acid (Anteiso-C17:1) => PPi + AMP + Anteiso-C17:1 CoA | cytosol | 6.2.1.3 | - | -
rxn10021: fatty-acid--CoA ligase (Iso-C17:1) | ATP + CoA + Fatty acid (Iso-C17:1) => PPi + AMP + Iso-C17:1 CoA | cytosol | 6.2.1.3 | - | -
rxn10056: NAD kinase (GTP) | NAD + GTP => NADP + GDP | cytosol | 2.7.1.23 | - | -
rxn10058: NAD kinase (dGTP) | NAD + dGTP => NADP + dGDP | cytosol | 2.7.1.23 | - | -
rxn10060: NAD kinase (dTTP) | NAD + TTP => NADP + dTDP | cytosol | 2.7.1.23 | - | -
rxn10192: CDP-glycerol:poly(glycerophosphate) glycerophosphotransferase | 45 CDPglycerol + N-Acetyl-beta-D-mannosaminyl-1,4-N-acetyl-D- glucosaminyldiphosphoundecaprenol => 45 CMP + Prenol-45n teichoic acid | cytosol | 2.7.8.12 | - | -
rxn10211: palmitoyl-1-acylglycerol-3-phosphate O-acyltransferase | Palmitoyl-CoA + 1-hexadecanoyl-sn-glycerol 3-phosphate => CoA + 1,2-dihexadecanoyl-sn-glycerol 3-phosphate | cytosol | 2.3.1.51 | - | -
rxn10212: myristoyl-1-acylglycerol-3-phosphate O-acyltransferase | Myristoyl-CoA + 1-tetradecanoyl-sn-glycerol 3-phosphate => CoA + 1,2-ditetradecanoyl-sn-glycerol 3-phosphate | cytosol | 2.3.1.51 | - | -
rxn10253: isoheptadecanoyl-Diacylglycerol kinase | ATP + 1,2-Diisoheptadecanoyl-sn-glycerol => ADP + 1,2-diisoheptadecanoyl-sn-glycerol 3-phosphate | cytosol | 2.7.1.107 | - | -
rxn10254: anteisoheptadecanoyl-Diacylglycerol kinase | ATP + 1,2-Dianteisoheptadecanoyl-sn-glycerol => ADP + 1,2-dianteisoheptadecanoyl-sn-glycerol 3-phosphate | cytosol | 2.7.1.107 | - | -
rxn10255: isotetradecanoyl-Diacylglycerol kinase | ATP + 1,2-Diisotetradecanoyl-sn-glycerol => ADP + 1,2-diisotetradecanoyl-sn-glycerol 3-phosphate | cytosol | 2.7.1.107 | - | -
rxn10256: isopentadecanoyl-Diacylglycerol kinase | ATP + 1,2-Diisopentadecanoyl-sn-glycerol => ADP + 1,2-diisopentadecanoyl-sn-glycerol 3-phosphate | cytosol | 2.7.1.107 | - | -
rxn10257: anteisopentadecanoyl-Diacylglycerol kinase | ATP + 1,2-Dianteisopentadecanoyl-sn-glycerol => ADP + 1,2-dianteisopentadecanoyl-sn-glycerol 3-phosphate | cytosol | 2.7.1.107 | - | -
rxn10258: isohexadecanoyl-Diacylglycerol kinase | ATP + 1,2-Diisohexadecanoyl-sn-glycerol => ADP + 1,2-diisohexadecanoyl-sn-glycerol 3-phosphate | cytosol | 2.7.1.107 | - | -
rxn10289: palmitoyl-lipoteichoic acid synthesis (n=24), linked, unsubstituted | 24 CDPglycerol + Diglucosyl-1,2 dipalmitoylglycerol => 24 CMP + Palmitoyllipoteichoic acid (n=24), linked, unsubstituted | cytosol | 2.7.8.12 | - | -
rxn10290: myristoyl-lipoteichoic acid synthesis (n=24), linked, unsubstituted | 24 CDPglycerol + Diglucosyl-1,2 dimyristoylglycerol => 24 CMP + Myristoyllipoteichoic acid (n=24), linked, unsubstituted | cytosol | 2.7.8.12 | - | -
rxn10291: stearoyl-lipoteichoic acid synthesis (n=24), linked, unsubstituted | 24 CDPglycerol + Diglucosyl-1,2 distearoylglycerol => 24 CMP + Stearoyllipoteichoic acid (n=24), linked, unsubstituted | cytosol | 2.7.8.12 | - | -
rxn10292: isoheptadecanoyl-lipoteichoic acid synthesis (n=24), linked, unsubstituted | 24 CDPglycerol + Diglucosyl-1,2 diisoheptadecanoylglycerol => 24 CMP + Isoheptadecanoyllipoteichoic acid (n=24), linked, unsubstituted | cytosol | 2.7.8.12 | - | -
rxn10293: anteisoheptadecanoyl-lipoteichoic acid synthesis (n=24), linked, unsubstituted | 24 CDPglycerol + Diglucosyl-1,2 dianteisoheptadecanoylglycerol => 24 CMP + Anteisoheptadecanoyllipoteichoic acid (n=24), linked, unsubstituted | cytosol | 2.7.8.12 | - | -
rxn10294: isotetradecanoyl-lipoteichoic acid synthesis (n=24), linked, unsubstituted | 24 CDPglycerol + Diglucosyl-1,2 diisotetradecanoylglycerol => 24 CMP + Isotetradecanoyllipoteichoic acid (n=24), linked, unsubstituted | cytosol | 2.7.8.12 | - | -
rxn10295: isopentadecanoyl-lipoteichoic acid synthesis (n=24), linked, unsubstituted | 24 CDPglycerol + Diglucosyl-1,2 diisopentadecanoylglycerol => 24 CMP + Isopentadecanoyllipoteichoic acid (n=24), linked, unsubstituted | cytosol | 2.7.8.12 | - | -
rxn10296: anteisopentadecanoyl-lipoteichoic acid synthesis (n=24), linked, unsubstituted | 24 CDPglycerol + Diglucosyl-1,2 dianteisopentadecanoylglycerol => 24 CMP + Anteisopentadecanoyllipoteichoic acid (n=24), linked, unsubstituted | cytosol | 2.7.8.12 | - | -
rxn10297: isohexadecanoyl-lipoteichoic acid synthesis (n=24), linked, unsubstituted | 24 CDPglycerol + Diglucosyl-1,2 diisohexadecanoylglycerol => 24 CMP + Isohexadecanoyllipoteichoic acid (n=24), linked, unsubstituted | cytosol | 2.7.8.12 | - | -
rxn10404: fatty-acid--CoA ligase (Iso-C14:0) | ATP + CoA + H+ + fa1 => PPi + AMP + Iso-C14:0 CoA | cytosol | 6.2.1.3 | - | -
rxn10405: fatty-acid--CoA ligase (anteiso-C15:0) | ATP + CoA + H+ + fa4 => PPi + AMP + Anteiso-C15:0 CoA | cytosol | 6.2.1.3 | - | -
rxn10406: fatty-acid--CoA ligase (Iso-C15:0) | ATP + CoA + H+ + fa3 => PPi + AMP + Iso-C15:0 CoA | cytosol | 6.2.1.3 | - | -
rxn10407: fatty-acid--CoA ligase (Iso-C16:0) | ATP + CoA + H+ + fa6 => PPi + AMP + Iso-C16:0 CoA | cytosol | 6.2.1.3 | - | -
rxn10408: fatty-acid--CoA ligase (anteiso-C17:0) | ATP + CoA + H+ + fa12 => PPi + AMP + Anteiso-C17:0 CoA | cytosol | 6.2.1.3 | - | -
rxn10409: fatty-acid--CoA ligase (Iso-C17:0) | ATP + CoA + H+ + fa11 => PPi + AMP + Iso-C17:0 CoA | cytosol | 6.2.1.3 | - | -
rxn11548: S-Adenosyl-L-methionine:tRNA (guanine-N1-)-methyltransferase | S-Adenosyl-L-methionine + tRNA guanine => S-Adenosyl-homocysteine + H+ + tRNA containing N1-methylguanine | cytosol | 2.1.1.31 | - | -
rxn11550: S-Adenosyl-L-methionine:tRNA (guanine-N7-)-methyltransferase | S-Adenosyl-L-methionine + tRNA guanine => S-Adenosyl-homocysteine + tRNA containing N7-methylguanine | cytosol | 2.1.1.33 | - | -
rxn11564: S-Adenosyl-L-methionine:tRNA (guanosine-2'-O-)-methyltransferase | S-Adenosyl-L-methionine + tRNA guanine => S-Adenosyl-homocysteine + H+ + tRNA containing 2'-O-methylguanosine | cytosol | 2.1.1.34 | - | -
rxn11663: 4-(phosphonooxy)threonine:NAD oxidoreductase | NAD + 4-(Phosphonooxy)-threonine <=> NADH + CO2 + 3-Amino-2-oxopropyl phosphate | cytosol | 1.1.1.262 | - | -
rxn12778: adenine phosphoribosyltransferase | PPi + AICAR <=> PRPP + C04051 | cytosol | 2.4.2.7 | - | -
rxn12844: Gly-Cys aminopeptidase | H2O + Gly-Cys => Glycine + L-Cysteine | cytosol | 3.4.11.2 | - | -
rxn12845: Gly-Leu aminopeptidase | H2O + Gly-Leu => Glycine + L-Leucine | cytosol | 3.4.11.2 | - | -
rxn12846: Gly-Phe aminopeptidase | H2O + Gly-Phe => Glycine + L-Phenylalanine | cytosol | 3.4.11.2 | - | -
rxn12847: Gly-Try aminopeptidase | H2O + Gly-Tyr => Glycine + L-Tyrosine | cytosol | 3.4.11.2 | - | -
rxn13420: 3-Hydroxybutyryl-CoA-hydratase | H2O + Crotonyl-CoA <=> 3-Hydroxybutyryl-CoA | cytosol | - | - | -
rxn13421: 3-Hydroxybutyryl-CoA-reductase | NAD + 3-Hydroxybutyryl-CoA <=> NADH + H+ + Acetoacetyl-CoA | cytosol | - | - | -
rxn13728: NADH dehydrogenase (methylmenaquinone7 & no proton) | NADH + H+ + methylmenaquinone 7 => NAD + methymenaquinol 7 | cytosol | 1.6.99.3 | - | -
rxn13906: Spermidine dehydrogenase | 4-Aminobutanal + 1,3-Propanediamine + FADH2 => H2O + FAD + Spermidine | cytosol | - | - | -
rxn13936: Peptidoglycan subunit synthesis | 2 Undecaprenyl-diphospho-N-acetylmuramoyl--N-acetylglucosamine-L-ala-D-glu-meso-2-6-diaminopimeloyl-D-ala-D-ala => 2 H+ + 2 Bactoprenyl diphosphate + two linked disacharide pentapeptide murein units (uncrosslinked, middle of chain) | cytosol | - | - | -
rxn14093: ATP:N-acetyl-D-hexosamine 1-phosphotransferase | ATP + N-Acetyl-D-hexosamine <=> ADP + N-Acetyl-alpha-D-hexosamine 1-phosphate | cytosol | 2.7.1.162 | - | -
rxn14132: [enzyme]-S-sulfanylcysteine:tRNA-uridine sulfurtransferase(ATP-hydrolysing) | ATP + tRNA uridine + C15812 <=> PPi + AMP + C15811 + tRNA containing s2U | cytosol | 2.8.1.4 | - | -
rxn02570: Hydrogen selenide:NADP+ oxidoreductase | 4 NADPH + 2 H+ + Selenite => 3 H2O + 4 NADP + Selenide | cytosol | 1.8.1.2 | - | -
rxn03371: AMP,sulfite:(acceptor) oxidoreductase | AMP + Cytochrome c3+ + Selenite => 2 H+ + Cytochrome c2+ + Adenylylselenate | cytosol | 1.8.99.2 | - | -
rxn13994: AMP,sulfite:(acceptor) oxidoreductase | 2 Cytochrome c2+ + Adenylylselenate => AMP + 2 Cytochrome c3+ + Selenite | cytosol | 1.8.99.2 | - | -
rxn06418: Hydrogen selenide:NADP+ oxidoreductase | 3 NADP + 9 H+ + Selenite => 3 H2O + 3 NADPH + Selenide | cytosol | 1.8.1.2 | - | -